A KEGG organism pathway
Organism: Enterobacter sp. AN-K1 (Prokaryotes > Bacteria > Enterobacteria > Enterobacter)
The steps and any description are KEGG's general ones. This genome's genes are matched to them by orthology.

Reaction sequence 1:
(1) D-Fructose 6-phosphate <=> D-Mannose 6-phosphate. D-Mannose 6-phosphate <=> D-Fructose 6-phosphate (R00772, EC 5.3.1.8). Catalysed by mannose-6-phosphate isomerase: manA (LOC22_20165); mannose-1-phosphate guanylyltransferase / mannose-6-phosphate isomerase: LOC22_02515.
(2) D-Mannose 6-phosphate <=> D-Mannose 1-phosphate (R01818, EC 5.4.2.8). Catalysed by phosphomannomutase: LOC22_02510, cpsG (LOC22_02595).
(3) D-Mannose 1-phosphate => GDP-mannose. GTP + D-Mannose 1-phosphate <=> Diphosphate + GDP-mannose (R00885, EC 2.7.7.13). Catalysed by mannose-1-phosphate guanylyltransferase: cpsB (LOC22_02600); mannose-1-phosphate guanylyltransferase / mannose-6-phosphate isomerase: LOC22_02515.

Reaction sequence 2:
(1) GDP-mannose => GDP-4-dehydro-6-deoxy-D-mannose. GDP-mannose <=> GDP-4-dehydro-6-deoxy-D-mannose + H2O (R00888, EC 4.2.1.47). Catalysed by GDPmannose 4,6-dehydratase: gmd (LOC22_02620).
(2) GDP-4-dehydro-6-deoxy-D-mannose => GDP-L-fucose. GDP-L-fucose + NADP+ <=> GDP-4-dehydro-6-deoxy-D-mannose + NADPH + H+ (R05692, EC 1.1.1.271). Catalysed by GDP-L-fucose synthase: LOC22_02615.

Further reactions:
* D-Fructose => D-Fructose 6-phosphate. ATP + D-Fructose <=> ADP + D-Fructose 6-phosphate (R00760, EC 2.7.1.4). Catalysed by fructokinase: mak (LOC22_15515), LOC22_21465.
* D-Fructose 6-phosphate => D-Fructose 1,6-bisphosphate. ATP + D-Fructose 6-phosphate <=> ADP + D-Fructose 1,6-bisphosphate (R00756, EC 2.7.1.11). Catalysed by 6-phosphofructokinase 1: pfkA (LOC22_10195); 6-phosphofructokinase 2: pfkB (LOC22_19535).
* D-Fructose 1,6-bisphosphate => D-Fructose 6-phosphate. D-Fructose 1,6-bisphosphate + H2O <=> D-Fructose 6-phosphate + Orthophosphate (R00762, EC 3.1.3.11). Catalysed by fructose-1,6-bisphosphatase II: glpX (LOC22_10155); fructose-1,6-bisphosphatase I: fbp (LOC22_13215).
* D-Fructose 1,6-bisphosphate <=> D-Glyceraldehyde 3-phosphate. D-Fructose 1,6-bisphosphate <=> Glycerone phosphate + D-Glyceraldehyde 3-phosphate (R01068, EC 4.1.2.13). Catalysed by fructose-bisphosphate aldolase, class II: LOC22_12535, fbaA (LOC22_06750); fructose-bisphosphate aldolase, class I: fbaB (LOC22_02825).
* D-Glyceraldehyde 3-phosphate <=> Glycerone phosphate (R01015, EC 5.3.1.1). Catalysed by triosephosphate isomerase (TIM): tpiA (LOC22_10175).
* D-Fructose 1-phosphate <=> Glycerone phosphate + D-Glyceraldehyde (R02568, EC 4.1.2.13). Catalysed by fructose-bisphosphate aldolase, class II: LOC22_12535, fbaA; fructose-bisphosphate aldolase, class I: fbaB.
* D-Fructose 1-phosphate => D-Fructose 1,6-bisphosphate. ATP + D-Fructose 1-phosphate <=> ADP + D-Fructose 1,6-bisphosphate (R13203, EC 2.7.1.56). Catalysed by 1-phosphofructokinase: fruK (LOC22_03100).
* D-Fructose => D-Fructose 1-phosphate. Protein N(pi)-phospho-L-histidine + D-Fructose <=> Protein histidine + D-Fructose 1-phosphate (R03232, EC 2.7.1.202). Catalysed by fructose PTS system EIIBC or EIIC component: LOC22_13315, fruA (LOC22_03095).
* D-Mannose => D-Mannose 6-phosphate. Protein N(pi)-phospho-L-histidine + D-Mannose <=> Protein histidine + D-Mannose 6-phosphate (R02630, EC 2.7.1.191). Catalysed by mannose PTS system EIIA component: LOC22_14215; mannose PTS system EIIAB component: manX (LOC22_01115); mannose PTS system EIIC component: LOC22_14205, manY (LOC22_01120); mannose PTS system EIID component: LOC22_01125.
* 2-(alpha-D-Mannosyl)-3-phosphoglycerate => 2-O-(alpha-D-Mannosyl)-D-glycerate. 2-(alpha-D-Mannosyl)-3-phosphoglycerate + H2O <=> 2-O-(alpha-D-Mannosyl)-D-glycerate + Orthophosphate (R05790, EC 3.1.3.70). Catalysed by mannosyl-3-phosphoglycerate phosphatase: LOC22_02135.
* L-Rhamnose <=> L-Rhamnulose (R02437, EC 5.3.1.14). Catalysed by L-rhamnose isomerase: rhaA (LOC22_10250).
* L-Rhamnulose => L-Rhamnulose 1-phosphate. ATP + L-Rhamnulose <=> ADP + L-Rhamnulose 1-phosphate (R03014, EC 2.7.1.5). Catalysed by rhamnulokinase: rhaB (LOC22_10245).
* L-Rhamnulose 1-phosphate => (S)-Lactaldehyde + Glycerone phosphate. L-Rhamnulose 1-phosphate <=> Glycerone phosphate + (S)-Lactaldehyde (R02263, EC 4.1.2.19). Catalysed by rhamnulose-1-phosphate aldolase: rhaD (LOC22_10255).
* alpha-D-Glucose <=> D-Fructose (R00878, EC 5.3.1.5). Catalysed by xylose isomerase: xylA (LOC22_09715).
* D-Sorbitol => Sorbitol 6-phosphate. Protein N(pi)-phospho-L-histidine + D-Sorbitol <=> Protein histidine + Sorbitol 6-phosphate (R05820, EC 2.7.1.198). Catalysed by glucitol/sorbitol PTS system EIIA component: srlB (LOC22_05760); glucitol/sorbitol PTS system EIIB component: LOC22_05755; glucitol/sorbitol PTS system EIIC component: srlA (LOC22_05750).
* Sorbitol 6-phosphate <=> D-Fructose 6-phosphate. Sorbitol 6-phosphate + NAD+ <=> D-Fructose 6-phosphate + NADH + H+ (R07133, EC 1.1.1.140). Catalysed by sorbitol-6-phosphate 2-dehydrogenase: srlD (LOC22_05765).
* L-Fucose <=> L-Fuculose (R03163, EC 5.3.1.25, 5.3.1.3). Catalysed by L-fucose/D-arabinose isomerase: fucI (LOC22_15740).
* L-Fuculose => L-Fuculose 1-phosphate. ATP + L-Fuculose <=> ADP + L-Fuculose 1-phosphate (R03241, EC 2.7.1.51). Catalysed by L-fuculokinase: fucK (LOC22_15745).
* L-Fuculose 1-phosphate => (S)-Lactaldehyde + Glycerone phosphate. L-Fuculose 1-phosphate <=> Glycerone phosphate + (S)-Lactaldehyde (R02262, EC 4.1.2.17). Catalysed by L-fuculose-phosphate aldolase: fucA (LOC22_15710).
* D-Mannitol 1-phosphate <=> D-Fructose 6-phosphate. D-Mannitol 1-phosphate + NAD+ <=> D-Fructose 6-phosphate + NADH + H+ (R00758, EC 1.1.1.17). Catalysed by mannitol-1-phosphate 5-dehydrogenase: mtlD (LOC22_09850).
* Mannitol <=> D-Fructose. Mannitol + NAD+ <=> D-Fructose + NADH + H+ (R00868, EC 1.1.1.11). Catalysed by D-arabinitol 4-dehydrogenase: LOC22_02795.
* D-Mannitol 1-phosphate <=> Mannitol. D-Mannitol 1-phosphate + H2O <=> Mannitol + Orthophosphate (R02167, EC 3.1.3.22). Catalysed by mannitol-1-/sugar-/sorbitol-6-phosphatase: LOC22_03505; mannitol-1-/sugar-/sorbitol-6-/2-deoxyglucose-6-phosphatase: hxpB (LOC22_19515), LOC22_02780.
* Mannitol => D-Mannitol 1-phosphate. Protein N(pi)-phospho-L-histidine + Mannitol <=> Protein histidine + D-Mannitol 1-phosphate (R02704, EC 2.7.1.197). Catalysed by mannitol PTS system EIICBA or EIICB component: LOC22_09845.

Compounds on the reference map, across all species:
D-Fructose 6-phosphate; D-Fructose; GDP-mannose; Glycerone phosphate; D-Glyceraldehyde 3-phosphate; D-Mannose; (S)-Lactate; L-Sorbose; alpha-D-Glucose; D-Mannose 6-phosphate; GDP-L-fucose; D-Fructose 1,6-bisphosphate; Mannitol; (S)-Lactaldehyde; Mannan; L-Rhamnose; D-Glyceraldehyde; D-Mannose 1-phosphate; D-Mannitol 1-phosphate; beta-D-Fructose 2,6-bisphosphate; D-Sorbitol; L-Rhamnulose; GDP-D-mannuronate; L-Fucose; D-Fructose 1-phosphate; Sorbitol 6-phosphate; L-Fuculose 1-phosphate; L-Rhamnulose 1-phosphate; GDP-4-dehydro-6-deoxy-D-mannose; Fructan; D-Allose; L-Fuconate; L-Fuculose; (Alginate)n; L-Rhamnonate; L-Rhamnofuranose; 1,4-beta-D-Mannan; Sorbose 1-phosphate; D-Allose 6-phosphate; GDP-6-deoxy-D-talose; L-Fucose 1-phosphate; L-Rhamnono-1,4-lactone; GDP-6-deoxy-D-mannose; beta-D-Fructose 2-phosphate; 2-Dehydro-3-deoxy-L-fuconate; 2-Dehydro-3-deoxy-L-rhamnonate; (beta-D-Mannuronate)n; Oligouronide with 4-deoxy-alpha-L-erythro-hex-4-enopyranuronosyl group; ADP-mannose; 2-(alpha-D-Mannosyl)-3-phosphoglycerate; 2-O-(alpha-D-Mannosyl)-D-glycerate; L-Fucono-1,5-lactone; D-Allulose 6-phosphate; 2,4-Diketo-3-deoxy-L-fuconate; beta-L-Fucopyranose

This pathway is Fructose and mannose metabolism - Enterobacter sp. AN-K1.
KEGG pathway enk00051
Class: Metabolism > Carbohydrate metabolism

Modules complete in this genome:
* GDP-L-Fuc biosynthesis, GDP-Man => GDP-L-Fuc (M01016)
* GDP-Man biosynthesis, Fru-6P => GDP-Man (M01000)

Related pathways:
* Glycolysis / Gluconeogenesis; Galactose metabolism; Ascorbate and aldarate metabolism; Amino sugar and nucleotide sugar metabolism; Pyruvate metabolism
